Path2Models BMID000000140473: Reactions with no subsystem (part 4 of 6)
Organism: Alicycliphilus denitrificans (strain JCM 14587 / BC)
745 reactions and 711 genes.

- holo-[acyl-carrier protein] + Kdo2-lipid A(6-) <=> (KDO)2-(lauroyl)-lipid IVA + a myristoyl-[acp] in the intracellular. MNXR37201_i (EC 2.3.1.-), encoded by MetaCyc_GHGY_828_MONOMER or MetaCyc_GHGY_829_MONOMER.
- a 3-oxo-cis-vaccenoyl-[acp] + CO(2) + holo-[acyl-carrier protein] <=> a palmitoleoyl-[acp] + a malonyl-[acp] in the intracellular. MNXR36778_i (EC 2.3.1.179), no gene assigned.
- a cis-delta19-C38:1-[acp] + a malonyl-[acp] <=> a cis-delta21-3-oxo-C40:1-[acp] + CO(2) + holo-[acyl-carrier protein] in the intracellular. MNXR64018_i (EC 2.3.1.41), encoded by MetaCyc_GHGY_626_MONOMER.
- H(+) + a cis-delta21-3-oxo-C40:1-[acp] + NADPH <=> a cis-delta21-3-hydroxyC40:1-[acp] + NADP(+) in the intracellular. MNXR64043_i (EC 1.1.1.100), encoded by MetaCyc_GHGY_3233_MONOMER.
- H(+) + H(+) + apo-4'-lycopenoate + NADPH <=> apo-4'-lycopenal + H2O + NADP(+) in the intracellular. MNXR62516_i (EC 1.2.1.-), encoded by MetaCyc_GHGY_272_MONOMER or MetaCyc_GHGY_356_MONOMER or MetaCyc_GHGY_1121_MONOMER or MetaCyc_GHGY_1771_MONOMER or MetaCyc_GHGY_2609_MONOMER or MetaCyc_GHGY_2953_MONOMER or MetaCyc_GHGY_2954_MONOMER or MetaCyc_GHGY_2958_MONOMER or MetaCyc_GHGY_2988_MONOMER or MetaCyc_GHGY_3168_MONOMER or MetaCyc_GHGY_3307_MONOMER or MetaCyc_GHGY_4178_MONOMER.
- 1-pyrroline-3-hydroxy-5-carboxylate + NADP(+) + 2 H2O <=> NADPH + H(+) + 4-hydroxy-L-glutamate: C5H8NO5 in the intracellular. RXN-14050, encoded by MetaCyc_GHGY_1800_MONOMER.
- glycolaldehyde + H(+) + NADPH <=> ethylene glycol + NADP(+) in the intracellular. RXN-14023, encoded by MetaCyc_GHGY_272_MONOMER or MetaCyc_GHGY_356_MONOMER or MetaCyc_GHGY_1121_MONOMER or MetaCyc_GHGY_1771_MONOMER or MetaCyc_GHGY_2609_MONOMER or MetaCyc_GHGY_2953_MONOMER or MetaCyc_GHGY_2954_MONOMER or MetaCyc_GHGY_2958_MONOMER or MetaCyc_GHGY_2988_MONOMER or MetaCyc_GHGY_3168_MONOMER or MetaCyc_GHGY_3307_MONOMER or MetaCyc_GHGY_4178_MONOMER.
- H(+) + a 3-oxo-stearoyl-[acp] + NADPH <=> a (R)-3-hydroxystearoyl-[acp] + NADP(+) in the intracellular. MNXR23932_i (EC 1.1.1.100), encoded by MetaCyc_GHGY_3233_MONOMER.
- a trans-octadec-2-enoyl-[acp] + H2O <=> a (R)-3-hydroxystearoyl-[acp] in the intracellular. MNXR23933_i (EC 4.2.1.59), no gene assigned.
- H(+) + a cis,cis-delta19,37-3-oxo-C56:2-[acp] + NADPH <=> a cis,cis-delta19,37-3-hydroxy-C56:2-[acp] + NADP(+) in the intracellular. MNXR64059_i (EC 1.1.1.100), encoded by MetaCyc_GHGY_3233_MONOMER.
- H(+) + a cis,cis-delta5,17-3-oxo-C36:2-[acp] + NADPH <=> a cis,cis-delta5,17-3-hydroxyC36:2[acp] + NADP(+) in the intracellular. MNXR64058_i (EC 1.1.1.100), encoded by MetaCyc_GHGY_3233_MONOMER.
- 2 H(+) + riboflavin + NADPH <=> H(+) + reduced riboflavin + NADP(+) in the intracellular. reduced-riboflavin:NADP+ oxidoreductase (EC 1.5.1.30, 1.5.1.41), encoded by MetaCyc_GHGY_47_MONOMER or MetaCyc_GHGY_2487_MONOMER.
- H(+) + NADPH + precorrin-6A <=> NADP(+) + precorrin-6B in the intracellular. MNXR32099_i (EC 1.3.1.54), no gene assigned.
- H(+) + [protein]-disulfide + NADPH <=> [protein]-dithiol + NADP(+) in the intracellular. protein-dithiol:NADP+ oxidoreductase (EC 1.8.1.8), encoded by MetaCyc_GHGY_3966_MONOMER.
- H(+) + 3-oxo-fatty acyl-CoA(4-) + NADPH <=> NADP(+) + a (3R)-3-hydroxyacyl-CoA in the intracellular. MNXR62894_i (EC 1.1.1.36), encoded by MetaCyc_GHGY_2297_MONOMER or MetaCyc_GHGY_2881_MONOMER.
- a cis-2-enoyl-CoA + H2O <=> a (3R)-3-hydroxyacyl-CoA in the intracellular. MNXR22956_i (EC 4.2.1.17), encoded by MetaCyc_GHGY_6_MONOMER or MetaCyc_GHGY_27_MONOMER or MetaCyc_GHGY_94_MONOMER or MetaCyc_GHGY_166_MONOMER or MetaCyc_GHGY_191_MONOMER or MetaCyc_GHGY_686_MONOMER or MetaCyc_GHGY_1315_MONOMER or MetaCyc_GHGY_1804_MONOMER or MetaCyc_GHGY_1975_MONOMER or MetaCyc_GHGY_2355_MONOMER or MetaCyc_GHGY_2396_MONOMER or MetaCyc_GHGY_2442_MONOMER or MetaCyc_GHGY_2921_MONOMER or MetaCyc_GHGY_2928_MONOMER or MetaCyc_GHGY_2952_MONOMER or MetaCyc_GHGY_2992_MONOMER or MetaCyc_GHGY_3017_MONOMER or MetaCyc_GHGY_3334_MONOMER or MetaCyc_GHGY_3339_MONOMER or MetaCyc_GHGY_3346_MONOMER or MetaCyc_GHGY_3384_MONOMER or MetaCyc_GHGY_3577_MONOMER or MetaCyc_GHGY_3705_MONOMER or MetaCyc_GHGY_3813_MONOMER or MetaCyc_GHGY_3853_MONOMER or MetaCyc_GHGY_3973_MONOMER or MetaCyc_GHGY_4226_MONOMER.
- H2O + a trans-2-enoyl-CoA <=> a (3R)-3-hydroxyacyl-CoA in the intracellular. MNXR22911_i (EC 4.2.1.119), encoded by MetaCyc_GHGY_6_MONOMER or MetaCyc_GHGY_27_MONOMER or MetaCyc_GHGY_94_MONOMER or MetaCyc_GHGY_166_MONOMER or MetaCyc_GHGY_191_MONOMER or MetaCyc_GHGY_686_MONOMER or MetaCyc_GHGY_1315_MONOMER or MetaCyc_GHGY_1804_MONOMER or MetaCyc_GHGY_1975_MONOMER or MetaCyc_GHGY_2355_MONOMER or MetaCyc_GHGY_2396_MONOMER or MetaCyc_GHGY_2442_MONOMER or MetaCyc_GHGY_2921_MONOMER or MetaCyc_GHGY_2928_MONOMER or MetaCyc_GHGY_2952_MONOMER or MetaCyc_GHGY_2992_MONOMER or MetaCyc_GHGY_3017_MONOMER or MetaCyc_GHGY_3334_MONOMER or MetaCyc_GHGY_3339_MONOMER or MetaCyc_GHGY_3346_MONOMER or MetaCyc_GHGY_3384_MONOMER or MetaCyc_GHGY_3577_MONOMER or MetaCyc_GHGY_3705_MONOMER or MetaCyc_GHGY_3813_MONOMER or MetaCyc_GHGY_3853_MONOMER or MetaCyc_GHGY_3973_MONOMER or MetaCyc_GHGY_4226_MONOMER.
- H(+) + a cis-delta5-3-oxo-C24:1-[acp] + NADPH <=> a cis-delta5-3-hydroxyC24:1-[acp] + NADP(+) in the intracellular. MNXR64080_i (EC 1.1.1.100), encoded by MetaCyc_GHGY_3233_MONOMER.
- H(+) + a cis,cis-delta17,35-3-oxo-C54:2-[acp] + NADPH <=> a cis,cis-delta17,35-3-hydroxyC54:2-[acp] + NADP(+) in the intracellular. MNXR64025_i (EC 1.1.1.100), encoded by MetaCyc_GHGY_3233_MONOMER.
- H(+) + a cis-delta15-3-oxo-C34:1-[acp] + NADPH <=> a cis-delta15-3-hydroxyC34:1-[acp] + NADP(+) in the intracellular. MNXR64051_i (EC 1.1.1.100), encoded by MetaCyc_GHGY_3233_MONOMER.
- H(+) + a cis,cis-delta13,25-3-oxo-C44:2-[acp] + NADPH <=> a cis,cis-delta13,25-3-hydroxyC44:2-[acp] + NADP(+) in the intracellular. MNXR64031_i (EC 1.1.1.100), encoded by MetaCyc_GHGY_3233_MONOMER.
- H(+) + aldehyde + NADPH <=> NADP(+) + a primary alcohol in the intracellular. primary_alcohol:NADP+ oxidoreductase (EC 1.1.1.2, 1.1.1.71), encoded by MetaCyc_GHGY_171_MONOMER or MetaCyc_GHGY_1136_MONOMER or MetaCyc_GHGY_1176_MONOMER or MetaCyc_GHGY_1918_MONOMER or MetaCyc_GHGY_2357_MONOMER or MetaCyc_GHGY_2959_MONOMER or MetaCyc_GHGY_4008_MONOMER or MetaCyc_GHGY_4267_MONOMER.
- H2O + glycerol 1-phosphodiester <=> H(+) + sn-glycerol 3-phosphate(2-) + a primary alcohol in the intracellular. Glycerophosphodiester glycerophosphohydrolase (EC 3.1.4.46), encoded by MetaCyc_GHGY_952_MONOMER.
- a primary alcohol + phosphate <=> phosphate monoester (0) + H2O in the intracellular. phosphate-monoester phosphohydrolase (EC 3.1.3.1, 3.1.3.2), encoded by MetaCyc_GHGY_3098_MONOMER.
- H2O + an oxidized flavoprotein + a primary alcohol <=> a reduced flavoprotein + A + dioxygen in the intracellular. alkane,reduced-flavoprotein:oxygen oxidoreductase (RH-hydroxylating) (EC 1.14.14.1), encoded by MetaCyc_GHGY_3185_MONOMER.
- H(+) + 2-iminoacetate + hydrogen peroxide <=> glycine + dioxygen in the intracellular. MNXR22261_i (EC 1.4.3.19), encoded by MetaCyc_GHGY_1810_MONOMER.
- NH4(+) + hydrogen peroxide + pyruvate <=> D-alanine zwitterion + H2O + dioxygen in the intracellular. D-alanine:oxygen oxidoreductase (deaminating) (EC 1.4.3.19, 1.4.3.3), encoded by MetaCyc_GHGY_1810_MONOMER.
- H(+) + a peptidoglycan with D,D cross-link (E. faecium) + 4 D-alanine zwitterion + Undecaprenyl diphosphate <=> 2 a peptidoglycan dimer (E. faeciums) + 3 H2O in the intracellular. MNXR62358_i (EC 3.4.16.4), encoded by MetaCyc_GHGY_4211_MONOMER.
- H(+) + a peptidoglycan dimer (E. faeciums) + Undecaprenyl diphosphate <=> 2 N-acetylmuramoyl-L-alanyl-D-isoglutaminyl-N-(β-D-asparaginyl)-L-lysyl-D-alanyl-D-alanine-diphosphoundecaprenyl-N-acetylglucosamine in the intracellular. MNXR62357_i (EC 2.4.1.129), encoded by MetaCyc_GHGY_379_MONOMER or MetaCyc_GHGY_2288_MONOMER or MetaCyc_GHGY_3260_MONOMER or MetaCyc_GHGY_3766_MONOMER.
- 4 H2O + 2 a peptidoglycan dimer (mycobacteria) <=> H(+) + a peptidoglycan with D,D cross-links (mycobacteria) + 4 D-alanine zwitterion + ω, mono-trans,octa-cis-decaprenyl diphosphate in the intracellular. MNXR21182_i, encoded by MetaCyc_GHGY_2288_MONOMER.
- H(+) + ω, mono-trans,octa-cis-decaprenyl diphosphate + a peptidoglycan dimer (mycobacteria) <=> 2 N-acetylglucosamine--N-acetylmuramyl-(pentapeptide) pyrophosphoryl-decaprenol in the intracellular. MNXR21372_i (EC 2.4.1.-), encoded by MetaCyc_GHGY_2288_MONOMER.
- H(+) + N-acetylglucosamine--N-acetylmuramyl-(pentapeptide) pyrophosphoryl-decaprenol + UDP <=> N-acetylmuramoyl-pentapeptide-diphospho-decaprenol + UDP-N-acetyl-alpha-D-glucosamine(2-) in the intracellular. MNXR62270_i (EC 2.4.1.227), encoded by MetaCyc_GHGY_3760_MONOMER.
- UDP-N-acetylmuramoyl-L-alanyl-D-glutamyl-6-carboxy-L-lysyl-D-alanyl-D-alanine + trans,octacis-decaprenyl phosphate <=> N-acetylmuramoyl-pentapeptide-diphospho-decaprenol + UMP(2-) in the intracellular. MNXR62269_i (EC 2.7.8.-), encoded by MetaCyc_GHGY_3763_MONOMER.
- UMP(2-) + α-D-galactosyl-diphosphoundecaprenol <=> ditrans,octacis-undecaprenyl phosphate + UDP-alpha-D-galactose in the intracellular. MNXR61617_i (EC 2.7.8.6), encoded by MetaCyc_GHGY_3408_MONOMER.
- ditrans,octacis-undecaprenyl phosphate + UDP-N-acetylmuramoyl-L-alanyl-γ-D-glutamyl-L-lysyl-D-alanine <=> N-acetylmuramoyl-L-alanyl-γ-D-glutamyl-L-lysyl- D-alanyl-diphosphoundecaprenol + UMP(2-) in the intracellular. MNXR37391_i (EC 2.7.8.13), encoded by MetaCyc_GHGY_3763_MONOMER.
- UMP(2-) + H2O <=> uridine + phosphate in the intracellular. RXN-14025, encoded by MetaCyc_GHGY_793_MONOMER.
- H2O + uridine <=> uracil + aldehydo-D-ribose in the intracellular. MNXR6175_i (EC 3.2.2.3), no gene assigned.
- beta-D-ribose <=> aldehydo-D-ribose in the intracellular. MNXR24255_i, no gene assigned.
- H2O + adenosine <=> adenine + aldehydo-D-ribose in the intracellular. MNXR20082_i (EC 3.2.2.7), no gene assigned.
- H(+) + ribose-1-arsenate + dihydrolipoate <=> lipoate + aldehydo-D-ribose + arsenite(1-) in the intracellular. MNXR22786_i, encoded by MetaCyc_GHGY_1526_MONOMER or MetaCyc_GHGY_3673_MONOMER.
- H2O + cytidine <=> aldehydo-D-ribose + cytosine in the intracellular. MNXR5507_i (EC 3.2.2.-), no gene assigned.
- uracil + an AP(apurinic or apyrimidinic) site created by glycosylic bond cleavage <=> a DNA with uracil in the intracellular. MNXR24137_i (EC 3.2.2.27), encoded by MetaCyc_GHGY_1202_MONOMER or MetaCyc_GHGY_4049_MONOMER.
- UDP-N-acetylmuramoyl-L-alanyl-gamma-D-glutamyl-L-lysyl-D-alanyl-D-alanine(3-) + ditrans,octacis-undecaprenyl phosphate <=> undecaprenyldiphosphonato-N-acetylmuramoyl-L-alanyl-D-gamma-glutamyl-L-lysyl-D-alanyl-D-alanine + UMP(2-) in the intracellular. MNXR36198_i (EC 2.7.8.13), encoded by MetaCyc_GHGY_3763_MONOMER.
- UDP-N-acetyl-alpha-D-glucosamine(2-) + ditrans,octacis-undecaprenyl phosphate <=> N-acetyl-D-glucosaminyldiphospho-ditrans,octacis-undecaprenol + UMP(2-) in the intracellular. UDP-N-acetyl-D-glucosamine:undecaprenyl-phosphate N-acetyl-D-glucosamine phosphotransferase (EC 2.7.8.33), encoded by MetaCyc_GHGY_677_MONOMER.
- H(+) + UDP + beta-D-ManNAcA-(1->4)-alpha-D-GlcNAc-1-diphospho-ditrans,octacis-undecaprenol <=> N-acetyl-D-glucosaminyldiphospho-ditrans,octacis-undecaprenol + UDP-N-acetyl-beta-D-mannosaminouronate in the intracellular. MNXR56888_i (EC 2.4.1.180), no gene assigned.
- H2O + 2 NAD(+) + UDP-N-acetyl-alpha-D-mannosamine <=> 3 H(+) + 2 NADH(2-) + UDP-N-acetyl-beta-D-mannosaminouronate in the intracellular. MNXR64215_i (EC 1.1.1.-), encoded by MetaCyc_GHGY_755_MONOMER.
- H(+) + NADH(2-) + a trans oct-2-enoyl-[acp] <=> an octanoyl-[acp] + NAD(+) in the intracellular. MNXR23950_i (EC 1.3.1.9), no gene assigned.
- holo-[acyl-carrier protein] + a [glycine-cleavage complex H protein] N6-octanoyl-L-lysine <=> an octanoyl-[acp] + glycine cleavage system lipoyl carrier in the intracellular. MNXR62757_i (EC 2.3.1.181), encoded by MetaCyc_GHGY_430_MONOMER.
- phytenal: C20H38O + NAD(+) + H2O <=> phytenate: C20H37O2 + NADH(2-) + 2 H(+) in the intracellular. RXN66-479, no gene assigned.
- H(+) + NADH(2-) + a trans hex-2-enoyl-[acp] <=> a hexanoyl-[acp] + NAD(+) in the intracellular. MNXR23949_i (EC 1.3.1.9), no gene assigned.
- H(+) + NADH(2-) + 3,22-dioxochol-4-en-24-oyl-CoA <=> NAD(+) + 22-hydroxy-3-oxochol-4-en-24-oyl-CoA in the intracellular. MNXR22324_i (EC 1.1.1.35), encoded by MetaCyc_GHGY_566_MONOMER or MetaCyc_GHGY_683_MONOMER or MetaCyc_GHGY_1586_MONOMER or MetaCyc_GHGY_1805_MONOMER or MetaCyc_GHGY_3340_MONOMER or MetaCyc_GHGY_3817_MONOMER.
- H(+) + NADH(2-) + a crotonyl-[acp] <=> a butyryl-[acp] + NAD(+) in the intracellular. MNXR23948_i (EC 1.3.1.9), no gene assigned.
- H(+) + a butyryl-[acp] + malonyl-CoA <=> CoA + CO(2) + a 3-oxo-hexanoyl-[acp] in the intracellular. MNXR63792_i (EC 2.3.1.41), encoded by MetaCyc_GHGY_626_MONOMER or MetaCyc_GHGY_3235_MONOMER.
- CO(2) + a 3-oxo-hexanoyl-[acp] + holo-[acyl-carrier protein] <=> a butyryl-[acp] + a malonyl-[acp] in the intracellular. MNXR37880_i (EC 2.3.1.41), encoded by MetaCyc_GHGY_626_MONOMER.
- a cis-delta11-C30:1-[acp] + a malonyl-[acp] <=> a cis-delta13-3-oxo-C32:1-[acp] + CO(2) + holo-[acyl-carrier protein] in the intracellular. MNXR64034_i (EC 2.3.1.41), encoded by MetaCyc_GHGY_3235_MONOMER.
- H2O + a stearoyl-[acp] <=> H(+) + stearate + holo-[acyl-carrier protein] in the intracellular. MNXR63775_i (EC 3.1.2.14), no gene assigned.
- a palmitoyl-[acp] + a malonyl-[acp] <=> a 3-oxo-stearoyl-[acp] + CO(2) + holo-[acyl-carrier protein] in the intracellular. RXN3O-1803, encoded by MetaCyc_GHGY_626_MONOMER.
- H(+) + a palmitoyl-[acp] + malonyl-CoA <=> a 3-oxo-stearoyl-[acp] + CoA + CO(2) in the intracellular. MNXR63788_i (EC 2.3.1.41), encoded by MetaCyc_GHGY_626_MONOMER or MetaCyc_GHGY_3235_MONOMER.
- H(+) + pyruvate + a [pyruvate dehydrogenase E2 protein] N6-lipoyl-L-lysine <=> CO(2) + a [pyruvate dehydrogenase E2 protein] N6-S-acetyldihydrolipoyl-L-lysine in the intracellular. MNXR24112_i (EC 1.2.4.1), encoded by MetaCyc_GHGY_2375_MONOMER or MetaCyc_GHGY_2444_MONOMER.
- Thiamine diphosphate + a [pyruvate dehydrogenase E2 protein] N6-S-acetyldihydrolipoyl-L-lysine <=> a [pyruvate dehydrogenase E2 protein] N6-lipoyl-L-lysine + 2-Hydroxyethyl-ThPP in the intracellular. MNXR62612_i, encoded by MetaCyc_GHGY_2375_MONOMER or MetaCyc_GHGY_2444_MONOMER.
- H(+) + NADH(2-) + a [pyruvate dehydrogenase E2 protein] N6-lipoyl-L-lysine <=> a [pyruvate dehydrogenase E2 protein] N6-dihydrolipoyl-L-lysine + NAD(+) in the intracellular. MNXR24110_i (EC 1.8.1.4), encoded by MetaCyc_GHGY_637_MONOMER or MetaCyc_GHGY_2262_MONOMER or MetaCyc_GHGY_2440_MONOMER or MetaCyc_GHGY_2706_MONOMER.
- CoA + a [pyruvate dehydrogenase E2 protein] N6-S-acetyldihydrolipoyl-L-lysine <=> a [pyruvate dehydrogenase E2 protein] N6-dihydrolipoyl-L-lysine + acetyl-CoA(4-) in the intracellular. MNXR24111_i (EC 2.3.1.12), encoded by MetaCyc_GHGY_2372_MONOMER or MetaCyc_GHGY_2441_MONOMER.
- CoA + 3-oxodecanoyl-CoA <=> acetyl-CoA(4-) + octanoyl-CoA(4-) in the intracellular. MNXR63113_i (EC 2.3.1.16), no gene assigned.
- CoA + 4-hydroxybenzoyl-acetyl-CoA <=> acetyl-CoA(4-) + 4-hydroxybenzoyl-CoA(4-) in the intracellular. MNXR21332_i (EC 2.3.1.16), encoded by MetaCyc_GHGY_140_MONOMER or MetaCyc_GHGY_684_MONOMER or MetaCyc_GHGY_1587_MONOMER or MetaCyc_GHGY_3331_MONOMER or MetaCyc_GHGY_3816_MONOMER or MetaCyc_GHGY_182_MONOMER or MetaCyc_GHGY_3338_MONOMER or MetaCyc_GHGY_4229_MONOMER or MetaCyc_GHGY_4256_MONOMER.
- H(+) + ADP + phosphate + malonyl-CoA <=> acetyl-CoA(4-) + ATP + bicarbonate in the intracellular. MNXR61852_i (EC 6.4.1.2), encoded by MetaCyc_GHGY_1012_MONOMER or MetaCyc_GHGY_1016_MONOMER or MetaCyc_GHGY_1017_MONOMER or MetaCyc_GHGY_2152_MONOMER or MetaCyc_GHGY_2324_MONOMER or MetaCyc_GHGY_3721_MONOMER or MetaCyc_GHGY_3722_MONOMER.
- oxaloacetate + phosphate <=> bicarbonate + phosphoenolpyruvate in the intracellular. MNXR6776_i (EC 4.1.1.31), encoded by MetaCyc_GHGY_2848_MONOMER.
- H(+) + ADP + phosphate + 3-methylglutaconyl-CoA <=> ATP + bicarbonate + 3-methylcrotonyl-CoA in the intracellular. MNXR62030_i (EC 6.4.1.4), encoded by MetaCyc_GHGY_12_MONOMER or MetaCyc_GHGY_189_MONOMER or MetaCyc_GHGY_2926_MONOMER or MetaCyc_GHGY_3854_MONOMER.
- H(+) + NADH(2-) + bicarbonate + propanoyl-CoA <=> CoA + H2O + 2-methyl-3-oxopropanoate + NAD(+) in the intracellular. MNXR61460_i (EC 1.2.1.27), encoded by MetaCyc_GHGY_856_MONOMER or MetaCyc_GHGY_2591_MONOMER or MetaCyc_GHGY_4429_MONOMER.
- H(+) + NADH(2-) + 2-methylbutanal <=> 2-methylbutan-1-ol + NAD(+) in the intracellular. MNXR22908_i (EC 1.1.1.1), encoded by MetaCyc_GHGY_171_MONOMER or MetaCyc_GHGY_1136_MONOMER or MetaCyc_GHGY_1176_MONOMER or MetaCyc_GHGY_1918_MONOMER or MetaCyc_GHGY_2357_MONOMER or MetaCyc_GHGY_2959_MONOMER or MetaCyc_GHGY_4267_MONOMER.
- H(+) + NADH(2-) + acetoacetyl-CoA <=> (S)-3-hydroxybutanoyl-CoA(4-) + NAD(+) in the intracellular. MNXR62429_i (EC 1.1.1.35), encoded by MetaCyc_GHGY_566_MONOMER or MetaCyc_GHGY_683_MONOMER or MetaCyc_GHGY_1586_MONOMER or MetaCyc_GHGY_1805_MONOMER or MetaCyc_GHGY_3340_MONOMER or MetaCyc_GHGY_3817_MONOMER.
- 2 H(+) + NADH(2-) + urate <=> 9H-xanthine + H2O + NAD(+) in the intracellular. MNXR26379_i (EC 1.17.1.4), encoded by MetaCyc_GHGY_1082_MONOMER.
- phytol + NAD(+) <=> phytenal: C20H38O + NADH(2-) + H(+) in the intracellular. RXN66-478, encoded by MetaCyc_GHGY_171_MONOMER or MetaCyc_GHGY_1136_MONOMER or MetaCyc_GHGY_1176_MONOMER or MetaCyc_GHGY_1918_MONOMER or MetaCyc_GHGY_2357_MONOMER or MetaCyc_GHGY_2959_MONOMER or MetaCyc_GHGY_4267_MONOMER.
- H2O + NAD(+) + a primary alcohol <=> H(+) + NADH(2-) + alkyl hydroperoxide in the intracellular. MNXR62107_i (EC 1.8.1.-), encoded by MetaCyc_GHGY_307_MONOMER or MetaCyc_GHGY_1163_MONOMER or MetaCyc_GHGY_2843_MONOMER or MetaCyc_GHGY_3166_MONOMER or MetaCyc_GHGY_3723_MONOMER or MetaCyc_GHGY_3836_MONOMER or MetaCyc_GHGY_3967_MONOMER.
- [protein]-disulfide + H2O + a primary alcohol <=> alkyl hydroperoxide + 2 peptidyl-cysteine in the intracellular. MNXR61450_i (EC 1.11.1.15), encoded by MetaCyc_GHGY_2844_MONOMER.
- thioredoxin + alkyl hydroperoxide <=> thioredoxin disulfide + H2O + a primary alcohol in the intracellular. MNXR63926_i (EC 1.11.1.15), encoded by MetaCyc_GHGY_2844_MONOMER.
- a primary alcohol + an oxidized azurin <=> aldehyde + a reduced azurin in the intracellular. alcohol:azurin oxidoreductase (EC 1.1.9.1), encoded by MetaCyc_GHGY_171_MONOMER or MetaCyc_GHGY_1136_MONOMER or MetaCyc_GHGY_1176_MONOMER or MetaCyc_GHGY_1918_MONOMER or MetaCyc_GHGY_2357_MONOMER or MetaCyc_GHGY_2959_MONOMER or MetaCyc_GHGY_4267_MONOMER.
- 2 an oxidized cytochrome cL + a primary alcohol <=> 2 a reduced cytochrome cL + aldehyde in the intracellular. MNXR37386_i (EC 1.1.2.7), encoded by MetaCyc_GHGY_171_MONOMER or MetaCyc_GHGY_1136_MONOMER or MetaCyc_GHGY_1176_MONOMER or MetaCyc_GHGY_1918_MONOMER or MetaCyc_GHGY_2357_MONOMER or MetaCyc_GHGY_2959_MONOMER or MetaCyc_GHGY_4267_MONOMER.
- H2O + dioxygen + an alkylamine <=> H(+) + NH4(+) + hydrogen peroxide + aldehyde in the intracellular. RCH2NH2:oxygen oxidoreductase(deaminating)(flavin-containing) (EC 1.4.3.10, 1.4.3.12, 1.4.3.21, 1.4.3.22, 1.4.3.4, 1.4.3.5, 1.4.3.8), encoded by MetaCyc_GHGY_2013_MONOMER or MetaCyc_GHGY_2614_MONOMER.
- a primary alcohol + 2 an oxidized cytochrome c550 <=> aldehyde + 2 a reduced cytochrome c550 in the intracellular. MNXR37387_i (EC 1.1.2.8), encoded by MetaCyc_GHGY_171_MONOMER or MetaCyc_GHGY_1136_MONOMER or MetaCyc_GHGY_1176_MONOMER or MetaCyc_GHGY_1918_MONOMER or MetaCyc_GHGY_2357_MONOMER or MetaCyc_GHGY_2959_MONOMER or MetaCyc_GHGY_4267_MONOMER.
- 4 H(+) + H2O + 4 porphobilinogen(1-) <=> 4 H(+) + 4 NH4(+) + hydroxymethylbilane in the intracellular. MNXR37222_i (EC 2.5.1.61), encoded by MetaCyc_GHGY_2849_MONOMER.
- H2O + uroporphyrinogen III(8-) <=> hydroxymethylbilane in the intracellular. MNXR32575_i (EC 4.2.1.75), encoded by MetaCyc_GHGY_2850_MONOMER.
- H(+) + NH4(+) <=> NH4(+) in the intracellular. MNXR24226_i, no gene assigned.
- CO(2) + NH4(+) + an L-amino acid <=> N-carbamoyl-L-amino acid + H2O in the intracellular. N-carbamoyl-L-amino acid amidohydrolase (EC 3.5.1.87), encoded by MetaCyc_GHGY_3156_MONOMER or MetaCyc_GHGY_4437_MONOMER.
- H2O + a D-amino acid + an oxidized electron acceptor <=> H(+) + NH4(+) + AH2 + a 2-oxocarboxylate in the intracellular. D-amino-acid:(acceptor) oxidoreductase (deaminating) (EC 1.4.99.1), encoded by MetaCyc_GHGY_1477_MONOMER or MetaCyc_GHGY_2467_MONOMER.
- cyclohexa-1,5-diene-1-carbonyl-CoA(4-) + AH2 <=> cyclohex-1-ene-1-carboxyl-CoA + an oxidized electron acceptor in the intracellular. MNXR62096_i, no gene assigned.
- H2O + 3-demethylubiquinol-8 + an oxidized electron acceptor <=> 5-methoxy-2-methyl-3-octaprenylhydroquinone + AH2 + dioxygen in the intracellular. MNXR62055_i (EC 1.14.-.-), no gene assigned.
- H(+) + 2-hydroxy-6-oxohepta-2,4-dienoate <=> 3-methylcatechol + dioxygen in the intracellular. MNXR21314_i (EC 1.13.11.2), encoded by MetaCyc_GHGY_330_MONOMER or MetaCyc_GHGY_3988_MONOMER.
- CO(2) + succinate(2-) + a [procollagen] trans 4-hyroxy-L-proline <=> 2-oxoglutarate + dioxygen + procollagen L-proline in the intracellular. MNXR36702_i (EC 1.14.11.2), encoded by MetaCyc_GHGY_3247_MONOMER.
- 2-oxoglutarate + L-lysinium(1+) <=> allysine zwitterion + L-glutamate in the intracellular. L-Lysine:2-oxoglutarate 6-aminotransferase (EC 2.6.1.36), no gene assigned.
- dTDP-4-amino-4,6-dideoxy-D-galactose + 2-oxoglutarate <=> dTDP-4-dehydro-6-deoxy-alpha-D-glucose + L-glutamate in the intracellular. dTDP-4-amino-4,6-dideoxy-D-galactose:2-oxoglutarate aminotransferase (EC 2.6.1.-, 2.6.1.59), encoded by MetaCyc_GHGY_3207_MONOMER.
- H(+) + hydrogen peroxide + geranate <=> geranial + H2O + dioxygen in the intracellular. MNXR63445_i (EC 1.2.3.1), encoded by MetaCyc_GHGY_2004_MONOMER.
- dioxygen + Cl(-) <=> chlorite in the intracellular. chloride:oxygen oxidoreductase (EC 1.13.11.49), encoded by MetaCyc_GHGY_4588_MONOMER.
- H(+) + urate + H2O + dioxygen <=> 5-hydroxyisouric acid + hydrogen peroxide in the intracellular. MNXR26467_i (EC 1.7.3.3), no gene assigned.
- H2O + dioxygen + heptanal <=> H(+) + hydrogen peroxide + heptanoate in the intracellular. MNXR23049_i (EC 1.2.3.1), encoded by MetaCyc_GHGY_2004_MONOMER.
- nitroethane + dioxygen <=> nitrite + acetaldehyde + MNXM9214_i in the intracellular. MNXR19333_i (EC 1.13.12.16), encoded by MetaCyc_GHGY_303_MONOMER or MetaCyc_GHGY_693_MONOMER or MetaCyc_GHGY_2392_MONOMER or MetaCyc_GHGY_3809_MONOMER or MetaCyc_GHGY_3949_MONOMER or MetaCyc_GHGY_4405_MONOMER.
- 2 H2O + acetaldehyde <=> hydrogen peroxide + ethanol in the intracellular. MNXR1047_i (EC 1.11.1.6), encoded by MetaCyc_GHGY_2842_MONOMER.
- ethanol + phosphate <=> ethyl phosphate(2-) + H2O in the intracellular. MNXR23435_i (EC 3.1.3.1), encoded by MetaCyc_GHGY_3098_MONOMER.
- H(+) + pyruvate <=> CO(2) + acetaldehyde in the intracellular. pyruvate carboxy-lyase (acetaldehyde-forming) (EC 4.1.1.1, 4.1.1.7, 4.1.1.72, 4.1.1.74, 4.1.1.82), encoded by MetaCyc_GHGY_3517_MONOMER.
- 2 H(+) + urea-1-carboxylate + ADP + phosphate <=> urea + CO(2) + H2O + ATP in the intracellular. MNXR11510_i (EC 6.3.4.6), encoded by MetaCyc_GHGY_1014_MONOMER or MetaCyc_GHGY_1657_MONOMER.
- NADH(2-) + CO(2) + D-ribulose 5-phosphate(2-) <=> 6-phosphonatooxy-D-gluconate + NAD(+) in the intracellular. MNXR22552_i (EC 1.1.1.-), no gene assigned.
- H(+) + NADH(2-) + lipoamide <=> (R)-dihydrolipoamide + NAD(+) in the intracellular. Dihydrolipoamide:NAD+ oxidoreductase (EC 1.8.1.4), encoded by MetaCyc_GHGY_637_MONOMER or MetaCyc_GHGY_2262_MONOMER or MetaCyc_GHGY_2440_MONOMER or MetaCyc_GHGY_2706_MONOMER.
- (R)-dihydrolipoamide + acetyl-CoA(4-) <=> CoA + S-acetyldihydrolipoamide in the intracellular. MNXR55828_i (EC 2.3.1.12), encoded by MetaCyc_GHGY_2372_MONOMER or MetaCyc_GHGY_2441_MONOMER.
- 2 H2O + L-1-piperideine-6-carboxylate + NAD(+) <=> H(+) + NADH(2-) + L-2-aminoadipate in the intracellular. MNXR23091_i (EC 1.2.1.-), encoded by MetaCyc_GHGY_3168_MONOMER.
- NADH(2-) + H2O <=> (6R)-6beta-hydroxy-1,4,5,6-tetrahydronicotinamide adenine dinucleotide in the intracellular. MNXR22349_i, no gene assigned.
- H(+) + NADH(2-) + 4-hydroxybenzoyl-acetyl-CoA <=> 3-(4-hydroxyphenyl)-3-hydroxy-propionyl-CoA + NAD(+) in the intracellular. MNXR21331_i (EC 1.1.1.35), encoded by MetaCyc_GHGY_566_MONOMER or MetaCyc_GHGY_683_MONOMER or MetaCyc_GHGY_1586_MONOMER or MetaCyc_GHGY_1805_MONOMER or MetaCyc_GHGY_3340_MONOMER or MetaCyc_GHGY_3817_MONOMER.
- H2O + 4-coumaroyl-CoA <=> 3-(4-hydroxyphenyl)-3-hydroxy-propionyl-CoA in the intracellular. MNXR21330_i (EC 4.2.1.17), encoded by MetaCyc_GHGY_6_MONOMER or MetaCyc_GHGY_27_MONOMER or MetaCyc_GHGY_94_MONOMER or MetaCyc_GHGY_166_MONOMER or MetaCyc_GHGY_191_MONOMER or MetaCyc_GHGY_686_MONOMER or MetaCyc_GHGY_1315_MONOMER or MetaCyc_GHGY_1804_MONOMER or MetaCyc_GHGY_1975_MONOMER or MetaCyc_GHGY_2355_MONOMER or MetaCyc_GHGY_2396_MONOMER or MetaCyc_GHGY_2442_MONOMER or MetaCyc_GHGY_2921_MONOMER or MetaCyc_GHGY_2928_MONOMER or MetaCyc_GHGY_2952_MONOMER or MetaCyc_GHGY_2992_MONOMER or MetaCyc_GHGY_3017_MONOMER or MetaCyc_GHGY_3334_MONOMER or MetaCyc_GHGY_3339_MONOMER or MetaCyc_GHGY_3346_MONOMER or MetaCyc_GHGY_3384_MONOMER or MetaCyc_GHGY_3577_MONOMER or MetaCyc_GHGY_3705_MONOMER or MetaCyc_GHGY_3813_MONOMER or MetaCyc_GHGY_3853_MONOMER or MetaCyc_GHGY_3973_MONOMER or MetaCyc_GHGY_4226_MONOMER.
- H(+) + NADH(2-) + 3-methylbutanal <=> isoamylol + NAD(+) in the intracellular. 3-Methylbutanol:NAD(P) oxidoreductase (EC 1.1.1.1, 1.1.1.265), encoded by MetaCyc_GHGY_171_MONOMER or MetaCyc_GHGY_1136_MONOMER or MetaCyc_GHGY_1176_MONOMER or MetaCyc_GHGY_1918_MONOMER or MetaCyc_GHGY_2357_MONOMER or MetaCyc_GHGY_2959_MONOMER or MetaCyc_GHGY_4267_MONOMER.
- H(+) + NADH(2-) + a trans-octadec-2-enoyl-[acp] <=> a stearoyl-[acp] + NAD(+) in the intracellular. MNXR23934_i (EC 1.3.1.9), no gene assigned.
- CoA + 3-methyl-2-oxobutanoate + NAD(+) <=> NADH(2-) + CO(2) + isobutyryl-CoA in the intracellular. 3-methyl-2-oxobutanoate:NAD+ oxidoreductase (CoA-mehtylpropanoylating) (EC 1.2.1.25), encoded by MetaCyc_GHGY_635_MONOMER.
- H(+) + malonyl-CoA <=> CO(2) + acetyl-CoA(4-) in the intracellular. MNXR62018_i (EC 4.1.1.9), encoded by MetaCyc_GHGY_3386_MONOMER.
- CoA + 3-oxoadipyl-CoA(5-) <=> acetyl-CoA(4-) + succinyl-CoA in the intracellular. MNXR63213_i (EC 2.3.1.174), encoded by MetaCyc_GHGY_3564_MONOMER.
- succinate(2-) + 4-methyl-3-oxoadipyl-CoA <=> 4-methyl-3-oxoadipate + succinyl-CoA in the intracellular. MNXR62144_i (EC 2.8.3.6), encoded by MetaCyc_GHGY_3565_MONOMER or MetaCyc_GHGY_3566_MONOMER.
- acetoacetate + succinyl-CoA <=> succinate(2-) + acetoacetyl-CoA in the intracellular. MNXR64155_i (EC 2.8.3.5), encoded by MetaCyc_GHGY_2461_MONOMER or MetaCyc_GHGY_2462_MONOMER.
- diphosphate(3-) + AMP + acetoacetyl-CoA <=> CoA + acetoacetate + ATP in the intracellular. MNXR61848_i (EC 6.2.1.16), encoded by MetaCyc_GHGY_89_MONOMER.
- acetoacetate + butanoyl-CoA <=> butyrate + acetoacetyl-CoA in the intracellular. MNXR61623_i (EC 2.8.3.9), no gene assigned.
- H(+) + acetyl-CoA(4-) + malonyl-CoA <=> CoA + CO(2) + acetoacetyl-CoA in the intracellular. MNXR62395_i (EC 2.3.1.194), encoded by MetaCyc_GHGY_89_MONOMER.
- CoA + acetoacetyl-CoA <=> 2 acetyl-CoA(4-) in the intracellular. MNXR61851_i (EC 2.3.1.9), encoded by MetaCyc_GHGY_149_MONOMER or MetaCyc_GHGY_182_MONOMER or MetaCyc_GHGY_1623_MONOMER or MetaCyc_GHGY_3338_MONOMER or MetaCyc_GHGY_4229_MONOMER or MetaCyc_GHGY_4256_MONOMER or MetaCyc_GHGY_168_MONOMER or MetaCyc_GHGY_2217_MONOMER or MetaCyc_GHGY_2296_MONOMER or MetaCyc_GHGY_2673_MONOMER or MetaCyc_GHGY_2744_MONOMER or MetaCyc_GHGY_2977_MONOMER or MetaCyc_GHGY_3884_MONOMER or MetaCyc_GHGY_3972_MONOMER.